AGORA2 Agrobacterium tumefaciens str Cherry 2E 2 2: genome-scale metabolic model of Agrobacterium tumefaciens str Cherry 2E 2 2 (version 2.01)
AGORA2 reconstructs the metabolism of human-associated microbes: drafts from KBase/ModelSEED refined with the DEMETER pipeline (Heinken et al. 2023, PMID 36658342).

The model has 1688 reactions, 1443 metabolites and 999 genes. Metabolites by compartment: cytosol 1109, extracellular space 167, periplasm 167.

Subsystems (reactions, genes):
- Transport, periplasmatic: 334, 0
- Glycerophospholipid metabolism: 184, 34
- Exchange/demand reaction: 181, 106
- Fatty acid synthesis: 119, 23
- Nucleotide interconversion: 66, 42
- Valine, leucine, and isoleucine metabolism: 41, 37
- Pentose phosphate pathway: 32, 44
- Vitamin B12 metabolism: 31, 29
- Lipopolysaccharide biosynthesis: 31, 8
- Citric acid cycle: 26, 27
- Glycolysis/gluconeogenesis: 25, 33
- Reactions with no subsystem: 25, 19
- Methionine and cysteine metabolism: 24, 33
- Folate metabolism: 24, 26
- Arginine and proline metabolism: 23, 41
- Glycine, serine, alanine, and threonine metabolism: 23, 41
- Cell wall biosynthesis: 22, 20
- Glyoxylate and dicarboxylate metabolism: 20, 20
- Pyruvate metabolism: 19, 31
- Peptide metabolism: 18, 6
- Histidine metabolism: 18, 25
- NAD metabolism: 17, 17
- Terpenoid backbone biosynthesis: 17, 8
- Fructose and mannose metabolism: 16, 21
- Pentose and glucuronate interconversions: 15, 14
- Ubiquinone and other terpenoid-quinone biosynthesis: 15, 10
- Vitamin B6 metabolism: 14, 21
- Purine catabolism: 14, 18
- Thiamine metabolism: 14, 18
- Pyrimidine catabolism: 14, 9
- Aminosugar metabolism: 13, 16
- Vitamin B2 metabolism: 13, 13
- Phenylalanine metabolism: 13, 24
- Lysine metabolism: 11, 17
- Glutamate metabolism: 11, 19
- CoA synthesis: 11, 10
- Purine synthesis: 11, 13
- Benzoate degradation: 10, 15
- Inositol phosphate metabolism: 9, 11
- Tryptophan metabolism: 9, 15
- Alanine and aspartate metabolism: 9, 24
- Pyrimidine synthesis: 9, 15
- Tyrosine metabolism: 8, 16
- Butanoate metabolism: 8, 12
- Fatty acid oxidation: 8, 11
- Heme synthesis: 8, 7
- Glutathione metabolism: 7, 12
- Biotin metabolism: 7, 9
- Drug metabolism: 7, 2
- Galactose metabolism: 7, 9
- Urea cycle: 6, 8
- Sulfur metabolism: 6, 12
- Nitrogen metabolism: 6, 4
- Propanoate metabolism: 5, 9
- Beta-alanine metabolism: 5, 8
- Plant polysaccharide degradation: 5, 2
- Starch and sucrose metabolism: 5, 4
- Transport, extracellular: 5, 2
- Unassigned: 5, 3
- Nucleotide salvage pathway: 4, 4
- Tetrahydrobiopterin metabolism: 4, 3
- Cholesterol metabolism: 3, 2
- Naphthalene degradation: 3, 1
- Polycyclic aromatic hydrocarbon degradation: 2, 1
- Aminobenzoate degradation: 2, 5
- Nucleotide sugar metabolism: 2, 0
- ROS detoxification: 2, 5
- Carbon fixation pathways in prokaryotes: 1, 2
- Ascorbate and aldarate metabolism: 1, 1
- Biosynthesis of siderophore group nonribosomal peptides: 1, 1
- tRNA Charging: 1, 1
- Miscellaneous: 1, 1
- Oxidative phosphorylation: 1, 1
- Others: 1, 1